Organism: Vibrio fluvialis PG41
Category: Metabolite Pathway / Metabolic
Propagated by homology from SMP0002119

Summary
Lipoate is an essential cofactor for key enzymes of oxidative metabolism. Mechanism of lipoate biosynthesis is similar to biotin biosynthesis. Octanoyltransferase facilitates the tranfer of octanoate moiety from octanoate-ACP to particular lysyl residues in lipoate-dependent enzymes. This process regenerates the acyl-carrier in the process, and create an octanylated domains in lipoate-dependent enzymes. Lipoyl synthase combines with S-adenosyl-L-methionine to generate an active lipoylated domain by converting the octanoyl side chain to an active lipoyl. Lipoyl synthase also split S-Adenosyl methionine (AdoMet) into 5'-deoxyadenosyl radical (later becomes 5'-deoxyadenosine by abstracting a hydrogen from a C-H bond) and L-methionine. L-methionine will undergo S-Adenosyl-L-Methionine Biosynthesis.

Pathway: Lipoate Biosynthesis and Incorporation I (SMP0315209, PW320873)